Methionine and cysteine metabolism in Streptococcus agalactiae CCUG 30636
Subsystem of AGORA2 Streptococcus agalactiae CCUG 30636, a genome-scale metabolic model of Streptococcus agalactiae CCUG 30636, version 2.01. It holds 24 reactions and 31 genes.

- Acetyl-CoA + L-homoserine <-> O-Acetyl-L-homoserine + CoA in the cytosol. homoserine O-trans-acetylase (EC 2.3.1.31), no gene assigned. MetaNetX MNXR3046.
- O-Acetyl-L-homoserine + Reduced thioredoxin + thiosulfate(2-) <-> Acetate + H+ + L-homocysteine + Sulfite + Oxidized thioredoxin in the cytosol. O-Acetyl-L-homoserine acetate-lyase (EC 2.5.1.49), no gene assigned. MetaNetX MNXR93985.
- O-Acetyl-L-serine + Reduced thioredoxin + thiosulfate(2-) <-> Acetate + L-cysteine + H+ + Sulfite + Oxidized thioredoxin in the cytosol. cysteine synthase (Thiosulfate) (EC 2.5.1.47), encoded by SAG0057_RS116505. MetaNetX MNXR82091.
- L-cysteine + H2O -> Hydrogen sulfide + Ammonium + Pyruvate in the cytosol. Cysteine Desulfhydrase (EC 4.4.1.1), encoded by SAG0057_RS114255 or WP_000568324.1. MetaNetX MNXR82085.
- O-Acetyl-L-serine + Hydrogen sulfide -> Acetate + L-cysteine + H+ in the cytosol. cysteine synthase (EC 2.5.1.47), encoded by 1105257.3.844_5.peg. MetaNetX MNXR30965.
- 3-Sulfolactate <-> H+ + Pyruvate + Sulfite in the cytosol. 3-sulfolactate bisulfite-lyase, encoded by gloA or SAG0057_RS118160.
- 3-mercaptopyruvate + Sulfite -> Pyruvate + thiosulfate(2-) in the cytosol. 3-Mercaptopyruvate:Cyanide Sulfurtransferase (EC 2.8.1.2), encoded by SAG0057_RS119630 or WP_000009965.1. Rhea 21743; KEGG R03105.
- L-Methionine Sulfoxide + Reduced thioredoxin <-> H2O + L-methionine + Oxidized thioredoxin in the cytosol. L-methionine-S-oxide reductase, reversible (EC 1.8.4.13, 1.8.4.14), encoded by SAG0057_RS118035. MetaNetX MNXR83306.
- ATP + H2O + L-methionine -> S-Adenosyl-L-methionine + phosphate + Diphosphate in the cytosol. Methionine Adenosyltransferase (EC 2.5.1.6), encoded by SAG0057_RS111625 or SAG0057_RS113220. Rhea 21083; KEGG R00177; MetaNetX MNXR101407.
- 5 Methyltetrahydropteroyltri L glutamate + S-Adenosyl-L-homocysteine + H+ <-> S-Adenosyl-L-methionine + Tetrahydropteroyltri L glutamate in the cytosol. Methyltransferase (EC 2.1.1.-), encoded by SAG0057_RS112625 or WP_000241559.1. MetaNetX MNXR29256.
- 3 S-Adenosyl-L-methionine <-> 3 5-Methylthioadenosine + 4 H+ + Nicotianamine in the cytosol. S-adenosyl-L-methionine:S-adenosyl-L-methionine 3-amino-3-carboxypropyltransferase, encoded by SAG0057_RS116505.
- S-Adenosyl-L-methionine + L-homocysteine -> S-Adenosyl-L-homocysteine + H+ + L-methionine in the cytosol. homocysteine S-methyltransferase (EC 2.1.1.10), encoded by 1105257.3.337.peg. MetaNetX MNXR2929.
- S-Adenosyl-L-homocysteine + H2O <-> Adenosine + L-homocysteine in the cytosol. Adenosylhomocysteinase (EC 3.3.1.1), encoded by SAG0057_RS117375 or WP_000128173.1 or WP_000158740.1. MetaNetX MNXR578.
- L-homocysteine + L-serine -> L-cystathionine + H2O in the cytosol. Cystathionine Beta-Synthase (EC 4.2.1.22), encoded by 1105257.3.844_5.peg. Rhea 10115; KEGG R01290; MetaNetX MNXR97019.
- L-cystathionine + H2O -> L-homocysteine + Ammonium + Pyruvate in the cytosol. cystathionine b-lyase (EC 4.4.1.8), encoded by 1105257.3.1308_18.peg. MetaNetX MNXR93712.
- L-homocysteine + S-Methyl-L-methionine -> H+ + 2 L-methionine in the cytosol. Homocysteine Methyltransferase (EC 2.1.1.10), encoded by SAG0057_RS119000 or WP_000532341.1. MetaNetX MNXR2930.
- 5-Methyltetrahydrofolate + L-homocysteine <-> H+ + L-methionine + 5,6,7,8-Tetrahydrofolate in the cytosol. 5-MethyltetrahydrofolateL-homocysteine S-methyltransferase (EC 2.1.1.13), no gene assigned. MetaNetX MNXR3495.
- 5 Methyltetrahydropteroyltri L glutamate + L-homocysteine -> L-methionine + Tetrahydropteroyltri L glutamate in the cytosol. 5 methyltetrahydropteroyltriglutamate homocysteine S methyltransferase (EC 2.1.1.14), encoded by 1105257.3.1654_18.peg. MetaNetX MNXR7613.
- S-Adenosyl-L-homocysteine + H2O <-> Adenine + S-Ribosyl-L-homocysteine in the cytosol. S-adenosylhomocysteine nucleosidase reversible (EC 3.2.2.9), encoded by SAG0057_RS117930 and SAG0057_RS117930. MetaNetX MNXR579.
- S-Ribosyl-L-homocysteine -> 4,5-dihydroxy-2,3-pentanedione + L-homocysteine in the cytosol. S-ribosylhomocysteine cleavage enzyme (EC 4.4.1.21), encoded by WP_000159885.1 or SAG0057_RS116365. MetaNetX MNXR4623.
- 3-Mercaptolactate + NAD+ <-> H+ + 3-mercaptopyruvate + NADH in the cytosol. 3-Mercaptolactate:NAD+ Oxidoreductase (EC 1.1.1.27), encoded by SAG0057_RS111440 or SAG0057_RS112750 or QOR44_RS04470 or WP_000197060.1. MetaNetX MNXR69411.
- hydrogen cyanide + 3-mercaptopyruvate -> H+ + Pyruvate + thiocyanate in the cytosol. 3-Mercaptopyruvate Sulfurtransferase (EC 2.8.1.2), encoded by WP_000009965.1 or SAG0057_RS119630. KEGG R03106; MetaNetX MNXR101422.
- Acetyl-CoA + L-serine -> O-Acetyl-L-serine + CoA in the cytosol. Serine acetyltransferase (EC 2.3.1.30), encoded by 1105257.3.1989_1.peg. MetaNetX MNXR4808.
- L-serine -> Ammonium + Pyruvate in the cytosol. L-Serine Ammonia-Lyase Ec:4.3.1.17, encoded by SAG0057_RS119995 and SAG0057_RS120000. MetaNetX MNXR84190.